264.27 (emmamglass/PATHGENN): Ascorbate and aldarate metabolism
Organism: Francisella tularensis subsp. novicida
5 reactions and 5 genes.
The model file names no subsystems; reactions are grouped by the subsystem or pathway that their identifiers have in BiGG, VMH, KEGG or MetaCyc, so a group may be only a fragment of its pathway.
The model names genes by KEGG entries, such as fcf:FNFX1_0912. These are probably homologs, not this organism's own genes.

1. Myo-inositol oxygenase, EC 1.13.99.1
   L-Inositol + O2 → Glucuronate + H2O + H+  (cytosol)
   Genes: fcf:FNFX1_0912

2. L-Gulono-1,4-lactone lactonohydrolase, EC 3.1.1.17, 3.1.1.25
   L-Gulonolactone + H2O ⇌ Gulonate + H+  (cytosol)
   Genes: gmr:GmarT_39380

3. L-Galactose:Nad+ 1-Oxidoreductase, EC 1.1.1.122, 1.1.1.316
   L-Galactose + NAD ⇌ L-Galactono-1,4-lactone + NADH + H+  (cytosol)
   Genes: add:HUW48_23360

4. D-Glucuronolactone:NAD+ oxidoreductase, EC 1.2.1.3
   Glucurone + 2 H2O + NAD ⇌ D-Glucarate + NADH + 3 H+  (cytosol)
   Genes: ftn:FTN_0963

5. L-ascorbate 6-phosphate lactonase, EC 3.1.1.-
   L-Ascorbate 6-phosphate + H2O ⇌ 3-keto-L-gulonate-6-phosphate  (cytosol)
   Genes: aar:Acear_0951

Genes: fcf:FNFX1_0912, gmr:GmarT_39380, add:HUW48_23360, ftn:FTN_0963, aar:Acear_0951